L-tyrosine degradation II in an organism or community that the file does not name
Subsystem of AC (cumbof/muODE), a genome-scale metabolic model of an organism or community that the file does not name. It holds 12 reactions and 4 genes.

reaction | equation | compartment | EC | gene rule | PMID
rxn11208_c0: methionine aminotransferase | L-Tyrosine + 4-methylthio 2-oxobutyrate <=> L-Methionine + p-hydroxyphenylpyruvate | cytosol | 2.6.1.1, 2.6.1.57, 2.6.1.5, 2.6.1.27 | CP102254_1_1375 or CP102254_1_2541 or CP102254_1_405 or CP102254_1_563 | -
rxn05108_c0: 2-keto-4-methylthiobutyrate transamination | L-Glutamate + 4-methylthio 2-oxobutyrate <=> 2-Oxoglutarate + L-Methionine | cytosol | 2.6.1.1, 2.6.1.57, 2.6.1.27 | CP102254_1_1375 or CP102254_1_2541 or CP102254_1_405 or CP102254_1_563 | -
rxn00260_c0: L-Aspartate:2-oxoglutarate aminotransferase | 2-Oxoglutarate + L-Aspartate <=> L-Glutamate + Oxaloacetate | cytosol | 2.6.1.1, 2.6.1.57, 2.6.1.27 | CP102254_1_1375 or CP102254_1_2541 or CP102254_1_405 or CP102254_1_563 | -
rxn00483_c0: L-Tryptophan:2-oxoglutarate aminotransferase | 2-Oxoglutarate + L-Tryptophan <=> L-Glutamate + Indolepyruvate | cytosol | 2.6.1.1, 2.6.1.57, 2.6.1.27 | CP102254_1_1375 or CP102254_1_2541 or CP102254_1_405 or CP102254_1_563 | -
rxn00493_c0: L-Phenylalanine:2-oxoglutarate aminotransferase | 2-Oxoglutarate + L-Phenylalanine <=> L-Glutamate + Phenylpyruvate | cytosol | 2.6.1.1, 2.6.1.57, 2.6.1.27 | CP102254_1_1375 or CP102254_1_2541 or CP102254_1_405 or CP102254_1_563 | -
rxn00527_c0: L-Tyrosine:2-oxoglutarate aminotransferase | 2-Oxoglutarate + L-Tyrosine <=> L-Glutamate + p-hydroxyphenylpyruvate | cytosol | 2.6.1.1, 2.6.1.57, 2.6.1.27 | CP102254_1_1375 or CP102254_1_2541 or CP102254_1_405 or CP102254_1_563 | -
rxn00647_c0: L-Cysteine:2-oxoglutarate aminotransferase | 2-Oxoglutarate + L-Cysteine <=> L-Glutamate + Mercaptopyruvate | cytosol | 2.6.1.1, 2.6.1.57, 2.6.1.27 | CP102254_1_1375 or CP102254_1_2541 or CP102254_1_405 or CP102254_1_563 | -
rxn01757_c0: L-Cysteate:2-oxoglutarate aminotransferase | 2-Oxoglutarate + L-Cysteate <=> L-Glutamate + 3-Sulfopyruvate | cytosol | 2.6.1.1, 2.6.1.57, 2.6.1.27 | CP102254_1_1375 or CP102254_1_2541 or CP102254_1_405 or CP102254_1_563 | -
rxn01906_c0: 3-Sulfino-L-alanine:2-oxoglutarate aminotransferase | 2-Oxoglutarate + 3-Sulfinoalanine <=> L-Glutamate + 3-Sulfinopyruvate | cytosol | 2.6.1.1, 2.6.1.57, 2.6.1.27 | CP102254_1_1375 or CP102254_1_2541 or CP102254_1_405 or CP102254_1_563 | -
rxn01947_c0: 5-Hydroxy-L-tryptophan:2-oxoglutarate aminotransferase | 2-Oxoglutarate + 5-Hydroxy-L-tryptophan <=> L-Glutamate + 5-Hydroxyindolepyruvate | cytosol | 2.6.1.1, 2.6.1.57, 2.6.1.27 | CP102254_1_1375 or CP102254_1_2541 or CP102254_1_405 or CP102254_1_563 | -
rxn15507_c0: L-erythro-4-Hydroxyglutamate:2-oxoglutarate aminotransferase | 2-Oxoglutarate + (2S,4R)-2-amino-4-hydroxypentanedioate <=> L-Glutamate + (2R)-2-hydroxy-4-oxopentanedioate | cytosol | 2.6.1.1, 2.6.1.57, 2.6.1.27 | CP102254_1_1375 or CP102254_1_2541 or CP102254_1_405 or CP102254_1_563 | -
rxn01270_c0: L-arogenate:2-oxoglutarate aminotransferase | Oxaloacetate + Pretyrosine <=> L-Aspartate + Prephenate | cytosol | 2.6.1.1, 2.6.1.57, 2.6.1.27 | CP102254_1_1375 or CP102254_1_2541 or CP102254_1_405 or CP102254_1_563 | -

Genes: CP102254_1_1375, CP102254_1_2541, CP102254_1_405, CP102254_1_563